A KEGG organism pathway
Organism: Bacillus sp. V3 (Prokaryotes > Bacteria > Bacilli > Bacillus)
The steps and any description are KEGG's general ones. This genome's genes are matched to them by orthology.
Only part of this genome's gene assignments is listed here.

## Reactions
Succinate + Quinone => Fumarate + Hydroquinone. Quinone + Succinate <=> Hydroquinone + Fumarate (R02164, EC 1.3.5.1). Catalysed by succinate dehydrogenase flavoprotein subunit: sdhA (I7V34_10975); succinate dehydrogenase iron-sulfur subunit: sdhB (I7V34_10970).

## Other genes on the map
atpB (I7V34_15395): F-type H+-transporting ATPase subunit a [K02108]
atpE (I7V34_15390): F-type H+-transporting ATPase subunit c [K02110]
atpA (I7V34_15375): F-type H+/Na+-transporting ATPase subunit alpha [K02111; EC 7.1.2.2, 7.2.2.1]
I7V34_00235: cbb3-type cytochrome c oxidase subunit I [K02274; EC 7.1.1.9]
I7V34_08550: b(o/a)3-type cytochrome-c oxidase subunit 1 [K02274; EC 7.1.1.9]
I7V34_08545: cytochrome c oxidase subunit II [K02275; EC 7.1.1.9]
ctaF (I7V34_03205): cytochrome c oxidase subunit IV [K02277; EC 7.1.1.9]
qoxA (I7V34_13200): cytochrome aa3-600 menaquinol oxidase subunit II [K02826; EC 7.1.1.5]
qoxD (I7V34_13185): cytochrome aa3-600 menaquinol oxidase subunit IV [K02829; EC 7.1.1.5]
ppaX (I7V34_13520): pyrophosphatase PpaX [K06019; EC 3.6.1.1]

Name of this pathway: Oxidative phosphorylation - Bacillus sp. V3
KEGG pathway bacv00190
Class: Metabolism > Energy metabolism

## Modules complete in this genome
Cytochrome c oxidase, prokaryotes (M00155)
Cytochrome aa3-600 menaquinol oxidase (M00416)
F-type ATPase, prokaryotes and chloroplasts (M00157)
